KBase model GCF_001443605.1: Propanoate metabolism
Organism: Salinivirga cyanobacteriivorans
5 reactions and 5 genes.
The model file names no subsystems; reactions are grouped by the subsystem or pathway that their identifiers have in BiGG, VMH, KEGG or MetaCyc, so a group may be only a fragment of its pathway.

1. (S)-methylmalonyl-CoA carboxy-lyase (propanoyl-CoA-forming), EC 4.1.1.41, 4.1.1.94, 7.2.4.3
   H+ + D-methylmalonyl-CoA => CO2 + Propionyl-CoA  (cytosol)
   Genes: L21SP5_RS19295

2. propanoyl-CoA:formate C-propanoyltransferase, EC 2.3.1.-, 2.3.1.54
   CoA + 2-Oxobutyrate <=> Formate + Propionyl-CoA  (cytosol)
   Genes: L21SP5_RS04795

3. propanoyl-CoA:phosphate propanoyltransferase, EC 2.3.1.-, 2.3.1.222, 2.3.1.8
   Phosphate + Propionyl-CoA <=> CoA + Propionyl phosphate  (cytosol)
   Genes: L21SP5_RS14315

4. ATP:propanoate phosphotransferase, EC 2.7.2.1, 2.7.2.15
   ATP + Propionate <=> ADP + Propionyl phosphate  (cytosol)
   Genes: L21SP5_RS14325

5. glycerone-phosphate phosphate-lyase (methylglyoxal-forming), EC 4.2.3.3
   Glycerone-phosphate => Phosphate + 2-Oxopropanal  (cytosol)
   Genes: L21SP5_RS16580

Genes: L21SP5_RS19295, L21SP5_RS04795, L21SP5_RS16580, L21SP5_RS14315, L21SP5_RS14325